Caprolactam degradation in Corynebacterium pseudotuberculosis Cp162
Subsystem of Path2Models BMID000000142446, a genome-scale metabolic model of Corynebacterium pseudotuberculosis Cp162. It holds 1 reaction and 1 gene.
The model assigns no subsystems; reactions are grouped by the KEGG pathway of their KEGG reaction, so a group may be only a fragment of its pathway. Arrows are two-way because the pipeline did not curate directions.

1. (3S)-3-hydroxyacyl-CoA hydro-lyase, EC 4.2.1.17
   H2O + 2,3-didehydroadipoyl-CoA <=> 3-hydroxyadipyl-CoA  (intracellular)
   Genes: Cp162_0610